Pathway: Pyruvate metabolism - Bacillus sp. FCW2
KEGG pathway bafc00620
Organism: Bacillus sp. FCW2 (Prokaryotes > Bacteria > Bacilli > Bacillus)
Derived from the reference map by orthology, which does not show that the pathway is active here.
Only part of this genome's gene assignments is listed here.
Class: Metabolism > Carbohydrate metabolism

## Reactions
Pyruvate + Thiamin diphosphate => 2-(alpha-Hydroxyethyl)thiamine diphosphate. Pyruvate + Thiamin diphosphate <=> 2-(alpha-Hydroxyethyl)thiamine diphosphate + CO2 (R00014, EC 1.2.4.1). Catalysed by pyruvate dehydrogenase E1 component subunit alpha: pdhA (K3G25_03015); pyruvate dehydrogenase E1 component subunit beta: pdhB (K3G25_03020).
2-(alpha-Hydroxyethyl)thiamine diphosphate + Enzyme N6-(lipoyl)lysine <=> [Dihydrolipoyllysine-residue acetyltransferase] S-acetyldihydrolipoyllysine + Thiamin diphosphate (R03270, EC 1.2.4.1). Catalysed by pyruvate dehydrogenase E1 component subunit alpha: pdhA; pyruvate dehydrogenase E1 component subunit beta: pdhB.
Enzyme N6-(dihydrolipoyl)lysine <=> Enzyme N6-(lipoyl)lysine. Enzyme N6-(dihydrolipoyl)lysine + NAD+ <=> Enzyme N6-(lipoyl)lysine + NADH + H+ (R07618, EC 1.8.1.4). Catalysed by dihydrolipoyl dehydrogenase: lpdA (K3G25_03030), lpdA (K3G25_06295), lpdA (K3G25_18620).
Acetyl-CoA <=> Acetyl phosphate. Acetyl-CoA + Orthophosphate <=> CoA + Acetyl phosphate (R00230, EC 2.3.1.8). Catalysed by phosphate acetyltransferase: pta (K3G25_13060).
Oxaloacetate <=> (S)-Malate. (S)-Malate + NAD+ <=> Oxaloacetate + NADH + H+ (R00342, EC 1.1.1.37). Catalysed by malate dehydrogenase: mdh (K3G25_04305).
Phosphoenolpyruvate => Pyruvate. ATP + Pyruvate <=> ADP + Phosphoenolpyruvate (R00200, EC 2.7.1.40). Catalysed by pyruvate kinase: pyk (K3G25_04250).
Acetyl phosphate => Acetate. Acetyl phosphate + H2O <=> Acetate + Orthophosphate (R00317, EC 3.6.1.7). Catalysed by acylphosphatase: K3G25_18890.
Acetate <=> Acetyl adenylate. ATP + Acetate <=> Diphosphate + Acetyl adenylate (R00316, EC 6.2.1.1). Catalysed by acetyl-CoA synthetase: acsA (K3G25_03980).
Acetyl adenylate <=> Acetyl-CoA. Acetyl adenylate + CoA <=> AMP + Acetyl-CoA (R00236, EC 6.2.1.1). Catalysed by acetyl-CoA synthetase: acsA.
Pyruvate => Oxaloacetate. ATP + Pyruvate + HCO3- <=> ADP + Orthophosphate + Oxaloacetate (R00344, EC 6.4.1.1). Catalysed by pyruvate carboxylase: pyc (K3G25_03370).
Acetyl-CoA => Malonyl-CoA. ATP + Acetyl-CoA + HCO3- <=> ADP + Orthophosphate + Malonyl-CoA (R00742, EC 6.4.1.2). Catalysed by acetyl-CoA carboxylase carboxyl transferase subunit beta: accD (K3G25_04235).
Oxaloacetate <=> Phosphoenolpyruvate. ATP + Oxaloacetate <=> ADP + Phosphoenolpyruvate + CO2 (R00341, EC 4.1.1.49). Catalysed by phosphoenolpyruvate carboxykinase (ATP): pckA (K3G25_03615).
Phosphoenolpyruvate => Pyruvate. Nucleoside triphosphate + Pyruvate <=> NDP + Phosphoenolpyruvate (R02320, EC 2.7.1.40). Catalysed by pyruvate kinase: pyk.
(S)-Malate <=> Fumarate. (S)-Malate <=> Fumarate + H2O (R01082, EC 4.2.1.2). Catalysed by fumarate hydratase, class II: fumC (K3G25_13635).
Ethanol <=> Acetaldehyde. Ethanol + NAD+ <=> Acetaldehyde + NADH + H+ (R00754, EC 1.1.1.1). Catalysed by alcohol dehydrogenase, propanol-preferring: adhP (K3G25_08960).

## Modules complete in this genome
Phosphate acetyltransferase-acetate kinase pathway, acetyl-CoA => acetate (M00579)
